AGORA2 Clostridiaceae nov ERR2221146: genome-scale metabolic model of Clostridiaceae nov ERR2221146 (version 2.01)
AGORA2 reconstructs the metabolism of human-associated microbes: drafts from KBase/ModelSEED refined with the DEMETER pipeline (Heinken et al. 2023, PMID 36658342).

The model has 1239 reactions, 1094 metabolites and 943 genes. Metabolites by compartment: cytosol 960, extracellular space 134.

Subsystems (reactions, genes):
- Glycerophospholipid metabolism: 181, 30
- Transport, extracellular: 146, 199
- Exchange/demand reaction: 146, 118
- Fatty acid synthesis: 78, 9
- Nucleotide interconversion: 54, 38
- Cell wall biosynthesis: 48, 27
- Glycolysis/gluconeogenesis: 31, 40
- Vitamin B12 metabolism: 24, 16
- Starch and sucrose metabolism: 24, 20
- Pyrimidine synthesis: 23, 21
- Valine, leucine, and isoleucine metabolism: 22, 15
- Folate metabolism: 22, 17
- Arginine and proline metabolism: 21, 25
- Pyruvate metabolism: 19, 32
- Methionine and cysteine metabolism: 18, 17
- Peptide metabolism: 18, 5
- Pentose phosphate pathway: 18, 35
- Pyrimidine catabolism: 17, 11
- NAD metabolism: 16, 13
- Glycine, serine, alanine, and threonine metabolism: 15, 19
- Aminosugar metabolism: 14, 19
- Ubiquinone and other terpenoid-quinone biosynthesis: 13, 0
- Histidine metabolism: 13, 17
- Terpenoid backbone biosynthesis: 13, 8
- Purine catabolism: 12, 15
- Purine synthesis: 11, 10
- Vitamin B6 metabolism: 10, 7
- Tryptophan metabolism: 10, 10
- CoA synthesis: 10, 9
- Vitamin B2 metabolism: 10, 9
- Reactions with no subsystem: 10, 10
- Phenylalanine metabolism: 10, 15
- Glyoxylate and dicarboxylate metabolism: 10, 7
- Pentose and glucuronate interconversions: 9, 9
- Fatty acid oxidation: 9, 7
- Alanine and aspartate metabolism: 9, 16
- Butanoate metabolism: 8, 8
- Thiamine metabolism: 8, 12
- Glutamate metabolism: 7, 16
- Lysine metabolism: 7, 8
- Urea cycle: 7, 7
- Fructose and mannose metabolism: 7, 13
- Galactose metabolism: 7, 15
- Citric acid cycle: 6, 4
- Plant polysaccharide degradation: 6, 7
- Heme synthesis: 5, 5
- Tyrosine metabolism: 4, 12
- Beta-alanine metabolism: 4, 2
- Nucleotide salvage pathway: 4, 6
- Biotin metabolism: 4, 9
- Sulfur metabolism: 4, 10
- Glutathione metabolism: 3, 6
- Cholesterol metabolism: 3, 3
- Propanoate metabolism: 3, 6
- Unassigned: 3, 3
- Aminobenzoate degradation: 2, 2
- Nucleotide sugar metabolism: 2, 3
- Lipopolysaccharide biosynthesis: 2, 3
- tRNA Charging: 2, 2
- Biosynthesis of siderophore group nonribosomal peptides: 2, 4
- Naphthalene degradation: 2, 3
- ROS detoxification: 2, 4
- Phosphonate and phosphinate metabolism: 1, 3
- Ascorbate and aldarate metabolism: 1, 1
- Benzoate degradation: 1, 2
- Tetrahydrobiopterin metabolism: 1, 1
- Miscellaneous: 1, 1
- Inositol phosphate metabolism: 1, 1
- Squalene and cholesterol synthesis: 1, 1
- Nitrogen metabolism: 1, 3
- Aminophosphonate metabolism: 1, 1
- Oxidative phosphorylation: 1, 1
- Selenoamino acid metabolism: 1, 1